GCA_030296915.1 (dienerlab/2026_strain_course): pyrimidine deoxyribonucleotides de novo biosynthesis III
Organism: an organism or community that the file does not name
18 reactions and 7 genes.

1. ATP phosphohydrolase (protein-secreting), EC 7.1.2.2
   H2O + ATP -> Phosphate + H+ + ADP  (cytosol)
   Genes: AP028031_1_374 or AP028031_1_405 or AP028031_1_68 or AP028031_1_1278 or AP028031_1_1512

2. ATP:2'-deoxy-5-hydroxymethylcytidine-5'-diphosphate phosphotransferase, EC 2.7.4.6
   ATP + 2'-Deoxy-5-hydroxymethylcytidine-5'-diphosphate <-> ADP + 2'-Deoxy-5-hydroxymethylcytidine-5'-triphosphate  (cytosol)
   Genes: AP028031_1_2343

3. ATP:5-hydroxymethyldeoxycytidylate phosphotransferase, EC 2.7.4.12, 2.7.4.13, 2.7.4.9
   ADP + 2'-Deoxy-5-hydroxymethylcytidine-5'-diphosphate <-> H+ + ATP + 5-Hydroxymethyldeoxycytidylate  (cytosol)
   Genes: AP028031_1_11

4. ATP:UDP phosphotransferase, EC 2.7.4.6
   ATP + UDP <-> ADP + UTP  (cytosol)
   Genes: AP028031_1_2343

5. ATP:GDP phosphotransferase, EC 2.7.4.6
   ATP + GDP <-> ADP + GTP  (cytosol)
   Genes: AP028031_1_2343

6. ATP:nucleoside-diphosphate phosphotransferase, EC 2.7.4.6
   ATP + NDP <-> ADP + NTP  (cytosol)
   Genes: AP028031_1_2343

7. ATP:CDP phosphotransferase, EC 2.7.4.6
   ATP + CDP <-> ADP + CTP  (cytosol)
   Genes: AP028031_1_2343

8. ATP:IDP phosphotransferase, EC 2.7.4.6
   ATP + IDP <-> ADP + ITP  (cytosol)
   Genes: AP028031_1_2343

9. ATP:dADP phosphotransferase, EC 2.7.4.6
   ATP + dADP <-> ADP + dATP  (cytosol)
   Genes: AP028031_1_2343

10. ATP:(d)GMP phosphotransferase, EC 2.7.4.12, 2.7.4.13, 2.7.4.9
   H+ + ATP + dGMP <-> ADP + dGDP  (cytosol)
   Genes: AP028031_1_11

11. ATP:dGDP phosphotransferase, EC 2.7.4.6
   ATP + dGDP <-> ADP + dGTP  (cytosol)
   Genes: AP028031_1_2343

12. ATP:dTMP phosphotransferase, EC 2.7.4.12, 2.7.4.13, 2.7.4.9
   H+ + ATP + dTMP <-> ADP + dTDP  (cytosol)
   Genes: AP028031_1_11

13. ATP:dTDP phosphotransferase, EC 2.7.4.6
   ATP + dTDP <-> ADP + TTP  (cytosol)
   Genes: AP028031_1_2343

14. ATP:dUMP phosphotransferase, EC 2.7.4.12, 2.7.4.13, 2.7.4.9
   H+ + ATP + dUMP <-> ADP + dUDP  (cytosol)
   Genes: AP028031_1_11

15. ATP:dUDP phosphotransferase, EC 2.7.4.6
   ATP + dUDP <-> ADP + dUTP  (cytosol)
   Genes: AP028031_1_2343

16. ATP:dCDP phosphotransferase, EC 2.7.4.6
   ATP + dCDP <-> ADP + dCTP  (cytosol)
   Genes: AP028031_1_2343

17. ATP:dIDP phosphotransferase, EC 2.7.4.6
   ATP + dIDP <-> ADP + dITP  (cytosol)
   Genes: AP028031_1_2343

18. ATP:deoxynucleoside-phosphate phosphotransferase, EC 2.7.4.12, 2.7.4.13, 2.7.4.9
   ATP + Deoxynucleoside phosphate <-> ADP + Deoxynucleoside diphosphate  (cytosol)
   Genes: AP028031_1_11

Genes: AP028031_1_374, AP028031_1_405, AP028031_1_68, AP028031_1_1278, AP028031_1_1512, AP028031_1_2343, AP028031_1_11